One subsystem of output (mishakula-group/BioEMMA_article), a genome-scale metabolic model of an organism or community that the file does not name: 8 reactions and 1 gene.

- H2O + Chitobiose -> 2 N-Acetyl-D-glucosamine in the cytosol. chitobiose N-acetylglucosaminohydrolase (EC 3.2.1.52, 3.2.1.29, 3.2.1.30), encoded by GJPNBCKF_01383. KEGG R00022, R06141; MetaNetX MNXR95628.
- H2O + GA2 -> LacCer + N-Acetyl-D-chondrosamine in the cytosol. beta-D-Galactosyl-1,4-beta-D-glucosylceramide N-acetylhexosaminohydrolase (EC 3.2.1.52, 3.2.1.29, 3.2.1.30), encoded by GJPNBCKF_01383. KEGG R03492, R06001; MetaNetX MNXR108207.
- H2O + Globoside -> N-Acetyl-D-chondrosamine + Trihexosylceramide in the cytosol. Trihexosylceramide N-acetylhexosaminohydrolase (EC 3.2.1.52, 3.2.1.29, 3.2.1.30), encoded by GJPNBCKF_01383. KEGG R04184, R05963; MetaNetX MNXR108717.
- H2O + GM2 -> N-Acetyl-D-chondrosamine + GM3 in the cytosol. N-Acetyl-D-galactosaminyl-(N-acetylneuraminyl)-D-galactosyl-D- glucosylceramide N-acetylhexosaminohydrolase (EC 3.2.1.52, 3.2.1.29, 3.2.1.30), encoded by GJPNBCKF_01383. KEGG R04586, R06004; MetaNetX MNXR108983.
- H2O + Chitobiose -> 2 N-Acetyl-beta-D-glucosamine in the cytosol. chitobiose N-acetylglucosaminohydrolase (EC 3.2.1.52, 3.2.1.29, 3.2.1.30), encoded by GJPNBCKF_01383.
- H2O + GA2 -> LacCer + N-Acetyl-beta-D-galactosamine in the cytosol. beta-D-Galactosyl-1,4-beta-D-glucosylceramide N-acetylhexosaminohydrolase (EC 3.2.1.52, 3.2.1.29, 3.2.1.30), encoded by GJPNBCKF_01383.
- H2O + Globoside -> Trihexosylceramide + N-Acetyl-beta-D-galactosamine in the cytosol. Trihexosylceramide N-acetylhexosaminohydrolase (EC 3.2.1.52, 3.2.1.29, 3.2.1.30), encoded by GJPNBCKF_01383.
- H2O + GM2 -> GM3 + N-Acetyl-beta-D-galactosamine in the cytosol. N-Acetyl-D-galactosaminyl-(N-acetylneuraminyl)-D-galactosyl-D- glucosylceramide N-acetylhexosaminohydrolase (EC 3.2.1.52, 3.2.1.29, 3.2.1.30), encoded by GJPNBCKF_01383.

Subsystem: chitin degradation II (Vibrio)